Glycolysis/gluconeogenesis in Escherichia coli O157 H7 str H093800014
Subsystem of AGORA2 Escherichia coli O157 H7 str H093800014, a genome-scale metabolic model of Escherichia coli O157 H7 str H093800014, version 2.01. It holds 33 reactions and 42 genes.

1. 6-phospho-beta-glucosidase, EC 3.2.1.86
   H2O + Salicin 6-phosphate → 2-(Hydroxymethyl)phenol + D-Glucose 6-phosphate  (cytosol)
   Genes: QZ19_RS18825

2. alpha-D-Glucose 6-phosphate ketol-isomerase, EC 5.3.1.9
   D-Glucose 6-phosphate ⇌ beta-D-glucose 6-phosphate  (cytosol)
   Genes: QZ19_RS20500

3. beta-D-Glucose 6-phosphate ketol-isomerase, EC 5.3.1.9
   beta-D-glucose 6-phosphate ⇌ D-Fructose 6-phosphate  (cytosol)
   Genes: QZ19_RS20500

4. Phosphofructokinase, EC 2.7.1.11
   ATP + D-Fructose 6-phosphate → ADP + D-Fructose 1,6-bisphosphate + H+  (cytosol)
   Genes: 1240385.3.2642_23.peg or 1240385.3.3749_22.peg

5. Fructose-Bisphosphate Aldolase, EC 4.1.2.13
   D-Fructose 1,6-bisphosphate ⇌ Dihydroxyacetone phosphate + Glyceraldehyde 3-phosphate  (cytosol)
   Genes: 1240385.3.2964_4.peg or 1240385.3.3820_5.peg or 1240385.3.479_5.peg

6. Triose-Phosphate Isomerase, EC 5.3.1.1
   Dihydroxyacetone phosphate ⇌ Glyceraldehyde 3-phosphate  (cytosol)
   Genes: 1240385.3.3754_45.peg

7. Glyceraldehyde-3-Phosphate Dehydrogenase, EC 1.2.1.12, 1.2.1.59
   Glyceraldehyde 3-phosphate + NAD+ + phosphate ⇌ 3-Phospho-D-glyceroyl phosphate + H+ + NADH  (cytosol)
   Genes: QZ19_RS12745 or QZ19_RS10975

8. Acylphosphatase, EC 3.6.1.7
   3-Phospho-D-glyceroyl phosphate + H2O → 3-Phospho-D-glycerate + H+ + phosphate  (cytosol)
   Genes: QZ19_RS09230

9. Phosphoglycerate Kinase, EC 2.7.2.3
   3-Phospho-D-glycerate + ATP ⇌ 3-Phospho-D-glyceroyl phosphate + ADP  (cytosol)
   Genes: 1240385.3.3821_30.peg

10. Phosphoglycerate Mutase, EC 5.4.2.1, 5.4.2.11, 5.4.2.12
   D-Glycerate 2-phosphate ⇌ 3-Phospho-D-glycerate  (cytosol)
   Genes: 1240385.3.3932_34.peg or 1240385.3.4083_33.peg or 1240385.3.88_33.peg

11. Fructose-Bisphosphatase, EC 3.1.3.11
   D-Fructose 1,6-bisphosphate + H2O → D-Fructose 6-phosphate + phosphate  (cytosol)
   Genes: 1240385.3.3760_10.peg or 1240385.3.3830_10.peg or 1240385.3.814_8.peg

12. Glucose-6-Phosphate Isomerase, EC 5.3.1.9
   D-Glucose 6-phosphate ⇌ D-Fructose 6-phosphate  (cytosol)
   Genes: 1240385.3.4122_27.peg

13. phosphoglucomutase, EC 5.4.2.2
   beta D-Glucose 1-phosphate ⇌ beta-D-glucose 6-phosphate  (cytosol)
   Genes: QZ19_RS10675

14. Phosphoglucomutase, EC 5.4.2.2, 5.4.2.5, 5.4.2.8
   D-Glucose 1-phosphate ⇌ D-Glucose 6-phosphate  (cytosol)
   Genes: QZ19_RS14195

15. Salicin 6 phosphate glucohydrolase, EC 3.2.1.86
   H2O + Salicin 6-phosphate → 2-(Hydroxymethyl)phenol + beta-D-glucose 6-phosphate  (cytosol)
   Genes: QZ19_RS05895 or QZ19_RS18825

16. Arbutin 6-phosphate glucohydrolase, EC 3.2.1.86
   Arbutin 6-phosphate + H2O → D-Glucose 6-phosphate + Hydroquinone  (cytosol)
   Genes: QZ19_RS18825

17. Arbutin 6-phosphate glucohydrolase, EC 3.2.1.86
   Arbutin 6-phosphate + H2O → beta-D-glucose 6-phosphate + Hydroquinone  (cytosol)
   Genes: QZ19_RS05895 or QZ19_RS18825

18. Acetyl Coenzyme A Synthetase, EC 6.2.1.1
   Acetate + ATP + CoA → Acetyl-CoA + AMP + Diphosphate  (cytosol)
   Genes: QZ19_RS03170

19. pyruvate dehydrogenase (dihydrolipoamide) reversible, EC 2.3.1.12
   S-Acetyldihydrolipoamide + CoA ⇌ Acetyl-CoA + dihydrolipoamide  (cytosol)
   Genes: QZ19_RS01105

20. pyruvate dehydrogenase (dihydrolipoamide dehydrogenase), EC 1.8.1.4
   dihydrolipoamide + NAD+ → H+ + lipoamide + NADH  (cytosol)
   Genes: QZ19_RS01110 or QZ19_RS01110 or QZ19_RS04440

21. alcohol dehydrogenase (ethanol), EC 1.1.1.1, 1.1.1.71
   Ethanol + NAD+ ⇌ Acetaldehyde + H+ + NADH  (cytosol)
   Genes: QZ19_RS17335 or QZ19_RS04615 or QZ19_RS04180 or QZ19_RS19875 or QZ19_RS03025

22. 6-phospho-beta-glucosidase, EC 3.2.1.86
   6-Phospho-beta-D-glucosyl-(1,4)-D-glucose + H2O → D-Glucose 6-phosphate + D-glucose  (cytosol)
   Genes: QZ19_RS18825

23. aldose 1-epimerase (glucose), reversible, EC 5.1.3.3
   beta D-glucose ⇌ D-glucose  (cytosol)
   Genes: QZ19_RS20300

24. Hexokinase (D-Glucose:ATP), EC 2.7.1.1, 2.7.1.2
   ATP + D-glucose → ADP + D-Glucose 6-phosphate + H+  (cytosol)
   Genes: QZ19_RS21310

25. Enolase, EC 4.2.1.11
   D-Glycerate 2-phosphate ⇌ H2O + Phosphoenolpyruvate  (cytosol)
   Genes: 1240385.3.1276_3.peg

26. Pyruvate Kinase, EC 2.7.1.40
   ADP + H+ + Phosphoenolpyruvate → ATP + Pyruvate  (cytosol)
   Genes: 1240385.3.2497_36.peg or 1240385.3.2691_36.peg

27. L-Lactate Dehydrogenase, EC 1.1.1.27
   L-lactate + NAD+ ⇌ H+ + NADH + Pyruvate  (cytosol)
   Genes: QZ19_RS19525

28. phosphoenolpyruvate synthase, EC 2.7.9.2
   ATP + H2O + Pyruvate → AMP + 2 H+ + Phosphoenolpyruvate + phosphate  (cytosol)
   Genes: QZ19_RS13170

29. fructose-1-phosphate kinase, EC 2.7.1.56
   ATP + D-Fructose 1-phosphate → ADP + D-Fructose 1,6-bisphosphate + H+  (cytosol)
   Genes: QZ19_RS07845 and unknown gene

30. Glucose-1-phosphatase, irreversible
   D-Glucose 1-phosphate + H2O → D-glucose + phosphate  (cytosol)
   Genes: QZ19_RS16355

31. glucose-1-phosphate adenylyltransferase, EC 2.7.7.27
   ATP + D-Glucose 1-phosphate + H+ → ADP alpha-D-glucoside(2-) + Diphosphate  (cytosol)
   Genes: unknown gene and QZ19_RS01985

32. ATPD-glucose 6-phosphotransferase, EC 2.7.1.1
   ATP + beta D-glucose → ADP + beta-D-glucose 6-phosphate + H+  (cytosol)
   Genes: QZ19_RS21310

33. Phosphofructokinase, EC 2.7.1.11
   ATP + D-Tagatose 6-phosphate → ADP + H+ + D-Tagatose 1,6-biphosphate  (cytosol)
   Genes: (QZ19_RS07845 and unknown gene) or QZ19_RS18615

Genes: QZ19_RS18825, QZ19_RS05895, QZ19_RS03170, QZ19_RS09230, QZ19_RS17335, QZ19_RS04615, QZ19_RS04180, QZ19_RS19875, QZ19_RS03025, 1240385.3.1276_3.peg, 1240385.3.2964_4.peg, 1240385.3.3820_5.peg, 1240385.3.479_5.peg, 1240385.3.3760_10.peg, 1240385.3.3830_10.peg, 1240385.3.814_8.peg, QZ19_RS07845, QZ19_RS16355, QZ19_RS20500, QZ19_RS20300, QZ19_RS12745, QZ19_RS10975, QZ19_RS01985, QZ19_RS21310, QZ19_RS19525, QZ19_RS01105, QZ19_RS01110, QZ19_RS04440, 1240385.3.2642_23.peg, 1240385.3.3749_22.peg, QZ19_RS18615, 1240385.3.4122_27.peg, 1240385.3.3821_30.peg, 1240385.3.3932_34.peg, 1240385.3.4083_33.peg, 1240385.3.88_33.peg, QZ19_RS14195, QZ19_RS10675, QZ19_RS13170, 1240385.3.2497_36.peg, 1240385.3.2691_36.peg, 1240385.3.3754_45.peg